One subsystem of 199.901 (emmamglass/PATHGENN), a genome-scale metabolic model of Campylobacter concisus: 9 reactions and 7 genes.
The model file names no subsystems; reactions are grouped by the subsystem or pathway that their identifiers have in BiGG, VMH, KEGG or MetaCyc, so a group may be only a fragment of its pathway.
Identifiers like rsk:RSKD131_0231 are KEGG genes, often of other species, which seem to stand in for this genome's matching genes.

- Pyridoxal + ATP <=> Pyridoxal phosphate + ADP + H+ in the cytosol. Rxnbwi-11.D (EC 2.7.1.35), encoded by rsk:RSKD131_0231 or cco:CCC13826_1956.
- Pyridoxol + ATP <=> Pyridoxine phosphate + ADP + H+ in the cytosol. 2.7.1.35 (Plastidal) (EC 2.7.1.-), encoded by rsk:RSKD131_0231 or cco:CCC13826_1956.
- PM + ATP <=> Pyridoxamine phosphate + ADP + H+ in the cytosol. 2.7.1.35 (Plastidal), encoded by rsk:RSKD131_0231 or cco:CCC13826_1956.
- 4-(Phosphonooxy)-threonine + NAD <=> 2-Amino-3-oxo-4-phosphonooxybutyrate + NADH + H+ in the cytosol. NAD-dependent threonine 4-phosphate dehydrogenase (EC 1.1.1.262), encoded by rhj:HZY79_12550.
- H+ + 2-Amino-3-oxo-4-phosphonooxybutyrate => 3-Amino-2-oxopropyl phosphate + CO2 in the cytosol. rxn05116, encoded by rhj:HZY79_12550.
- 4-(Phosphonooxy)-threonine + 2-Oxoglutarate <=> 2-Oxo-3-hydroxy-4-phosphobutanoate + L-Glutamate in the cytosol. O-Phospho-4-hydroxy-L-threonine:2-oxoglutarate aminotransferase (EC 2.6.1.52), encoded by cco:CCC13826_1599.
- H2O + 4-(Phosphonooxy)-threonine => 4-Hydroxy-L-threonine + Phosphate in the cytosol. O-Phospho-4-hydroxy-L-threonine phospho-lyase (adding water) (EC 4.2.3.1), encoded by cco:CCC13826_2052 or cff:CFF8240_1082 or cco:CCC13826_1453.
- Phosphate + PM => H2O + Pyridoxamine phosphate in the cytosol. pyridoxamine-5'-phosphate phosphohydrolase (EC 3.1.3.74), no gene assigned.
- Phosphate + Pyridoxol => H2O + Pyridoxine phosphate in the cytosol. pyridoxine-5'-phosphate phosphohydrolase (EC 3.1.3.74), no gene assigned.

Subsystem: Vitamin B6 metabolism